Amino sugar and nucleotide sugar metabolism in Limosilactobacillus reuteri
Subsystem of Lactobacillus reuteri strain 609l (Tjmoutinho/Lactobacillus), a genome-scale metabolic model of Limosilactobacillus reuteri. It holds 12 reactions and 15 genes.
The model file names no subsystems; reactions are grouped by the subsystem or pathway that their identifiers have in BiGG, VMH, KEGG or MetaCyc, so a group may be only a fragment of its pathway.

1. CDP-3,6-dideoxy-D-glucose 2-epimerase (rxn02975_c), EC 5.1.3.10
   CDPparatose ⇌ CDPtyvelose  (cytosol)
   Genes: 1598_._317_._peg_._43 or 1598_._317_._peg_._851

2. N-Acetyl-D-glucosamine 1-phosphate 1,6-phosphomutase (rxn01505_c), EC 5.4.2.3
   N-Acetyl-D-glucosamine 6-phosphate ⇌ N-Acetyl-D-glucosamine1-phosphate  (cytosol)
   Genes: 1598_._317_._peg_._1195 or 1598_._317_._peg_._1642 or 1598_._317_._peg_._1643 or 1598_._317_._peg_._885

3. UTP:N-acetyl-alpha-D-glucosamine-1-phosphate uridylyltransferase (rxn00293_c), EC 2.7.7.23
   UTP + N-Acetyl-D-glucosamine1-phosphate ⇌ PPi + UDP-N-acetylglucosamine  (cytosol)
   Genes: 1598_._317_._peg_._405 and 1598_._317_._peg_._405

4. UDP-N-acetyl-D-glucosamine 2-epimerase (rxn00292_c), EC 3.2.1.183, 5.1.3.14
   H2O + UDP-N-acetylglucosamine → UDP + N-Acetyl-D-mannosamine  (cytosol)
   Genes: 1598_._317_._peg_._43 or 1598_._317_._peg_._851

5. UDP-N-acetyl-D-glucosamine 4-epimerase (rxn00295_c), EC 5.1.3.2, 5.1.3.7
   UDP-N-acetylglucosamine ⇌ UDP-N-acetyl-D-galactosamine  (cytosol)
   Genes: 1598_._317_._peg_._824

6. UDP-N-acetyl-D-glucosamine 2-epimerase (rxn00297_c), EC 5.1.3.14
   UDP-N-acetylglucosamine ⇌ UDP-N-acetyl-D-mannosamine  (cytosol)
   Genes: 1598_._317_._peg_._43 or 1598_._317_._peg_._851

7. Phosphoenolpyruvate:UDP-N-acetyl-D-glucosamine 1-carboxyvinyl-transferase (rxn00461_c), EC 2.5.1.7
   UDP-N-acetylglucosamine + Phosphoenolpyruvate ⇌ Phosphate + UDP-N-acetylglucosamine enolpyruvate  (cytosol)
   Genes: 1598_._317_._peg_._414 or 1598_._317_._peg_._682

8. UDP-N-acetylmuramate:NADP+ oxidoreductase (rxn02285_c), EC 1.1.1.158, 1.3.1.98
   NADP + UDP-MurNAc ⇌ NADPH + H+ + UDP-N-acetylglucosamine enolpyruvate  (cytosol)
   Genes: 1598_._317_._peg_._752

9. Acetyl-CoA:D-glucosamine-1-phosphate N-acetyltransferase (rxn03638_c), EC 2.3.1.157
   Acetyl-CoA + D-Glucosamine1-phosphate → CoA + H+ + N-Acetyl-D-glucosamine1-phosphate  (cytosol)
   Genes: 1598_._317_._peg_._405 and 1598_._317_._peg_._405

10. ATP:D-galacturonate 1-phosphotransferase (rxn01455_c), EC 2.7.1.44
   ATP + D-Galacturonate ⇌ ADP + H+ + D-Galacturonate 1-phosphate  (cytosol)
   Genes: 1598_._317_._peg_._1412

11. D-Glucosamine 1-phosphate 1,6-phosphomutase (rxn01485_c), EC 5.4.2.10
   D-Glucosamine1-phosphate ⇌ D-Glucosamine phosphate  (cytosol)
   Genes: 1598_._317_._peg_._746 or 1598_._317_._peg_._782

12. D-glucosamine-6-phosphate aminohydrolase (ketol isomerizing) (rxn00552_c), EC 3.5.99.6
   H2O + D-Glucosamine phosphate → NH3 + D-fructose-6-phosphate  (cytosol)
   Genes: 1598_._317_._peg_._1820

Genes: 1598_._317_._peg_._43, 1598_._317_._peg_._851, 1598_._317_._peg_._824, 1598_._317_._peg_._1195, 1598_._317_._peg_._1642, 1598_._317_._peg_._1643, 1598_._317_._peg_._885, 1598_._317_._peg_._1820, 1598_._317_._peg_._752, 1598_._317_._peg_._414, 1598_._317_._peg_._682, 1598_._317_._peg_._405, 1598_._317_._peg_._1412, 1598_._317_._peg_._746, 1598_._317_._peg_._782